Path2Models BMID000000142415: Nicotinate and nicotinamide metabolism
Organism: Brachyspira pilosicoli B2904
10 reactions and 6 genes.
The model assigns no subsystems; reactions are grouped by the KEGG pathway of their KEGG reaction, so a group may be only a fragment of its pathway. Arrows are two-way because the pipeline did not curate directions.

reaction | equation | compartment | EC | gene rule | PMID
Nicotinamide amidohydrolase | H2O + nicotinamide ⇌ NH4(+) + nicotinate | intracellular | 3.5.1.19 | B2904_orf1628 | -
Nicotinate D-ribonucleoside:orthophosphate ribosyltransferase | H(+) + nicotinate + alpha-D-ribose 1-phosphate(2-) ⇌ beta-D-ribosylnicotinate + phosphate | intracellular | 2.4.2.1 | B2904_orf1129 | -
Nicotinate D-ribonucleotide:diphosphate phosphoribosyltransferase | H(+) + nicotinate + 5-phosphoribosyl diphosphate ⇌ diphosphate(3-) + nicotinate beta-D-ribonucleotide | intracellular | 2.4.2.11 | B2904_orf2307 | -
ATP:nicotinamide-nucleotide adenylyltransferase | H(+) + nicotinate beta-D-ribonucleotide + ATP ⇌ diphosphate(3-) + deamido-NAD(2-) | intracellular | 2.7.7.1, 2.7.7.18 | B2904_orf1404 | -
Deamido-NAD+:L-glutamine amido-ligase (AMP-forming) | H2O + ATP + deamido-NAD(2-) + L-glutamine zwitterion ⇌ H(+) + diphosphate(3-) + AMP + NAD(+) + L-glutamate | intracellular | 6.3.1.5, 6.3.5.1 | B2904_orf1213 | -
ATP:nicotinamide-nucleotide adenylyltransferase | H(+) + ATP + beta-nicotinamide D-ribonucleotide ⇌ diphosphate(3-) + NAD(+) | intracellular | 2.7.7.1, 2.7.7.18 | B2904_orf1404 | -
ATP:NAD+ 2'-phosphotransferase | H(+) + NADP(+) + ADP ⇌ ATP + NAD(+) | intracellular | 2.7.1.23 | B2904_orf1877 | -
deamido-NAD+:ammonia ligase (AMP-forming) | H(+) + diphosphate(3-) + AMP + NAD(+) ⇌ NH4(+) + ATP + deamido-NAD(2-) | intracellular | 6.3.1.5, 6.3.5.1 | B2904_orf1213 | -
NADPH:NAD+ oxidoreductase | NADPH + NAD(+) ⇌ NADH(2-) + NADP(+) | intracellular | 1.6.1.1, 1.6.1.2 | B2904_orf1877 | -
N-Ribosylnicotinamide:orthophosphate ribosyltransferase | H(+) + nicotinamide + alpha-D-ribose 1-phosphate(2-) ⇌ beta-nicotinamide D-riboside + phosphate | intracellular | 2.4.2.1 | B2904_orf1129 | -